One subsystem of Gut microbiome atlas model msp_0108, a genome-scale metabolic model of Enterobacter hormaechei (metagenomic species pangenome msp_0108): 7 reactions.
The model file names no subsystems; reactions are grouped by the subsystem or pathway that their identifiers have in BiGG, VMH, KEGG or MetaCyc, so a group may be only a fragment of its pathway.

reaction | equation | compartment | EC | gene rule | PMID
ATP:D-glucose 6-phosphotransferase | ATP + D-Glucose → ADP + D-glucose-6-phosphate | cytosol | 2.7.1.1, 2.7.1.2 | - | -
myo-Inositol:NAD+ 2-oxidoreductase | NADH + H+ + 2-Inosose → NAD + L-Inositol | cytosol | 1.1.1.18 | - | -
1D-myo-Inositol 3-phosphate phosphahydrolase | H2O + Inositol 3-phosphate → Phosphate + H+ + L-Inositol | cytosol | 3.1.3.25 | - | -
dTTP:alpha-D-glucose-1-phosphate thymidylyltransferase | Glucose-1-phosphate + TTP ⇌ PPi + dTDPglucose | cytosol | 2.7.7.24, 2.7.7.33 | - | -
dTDPglucose 4,6-hydro-lyase | dTDPglucose → H2O + dTDP-4-oxo-6-deoxy-D-glucose | cytosol | 4.2.1.46 | - | -
dTDP-4-dehydro-6-deoxy-D-glucose 3,5-epimerase | dTDP-4-oxo-6-deoxy-D-glucose ⇌ dTDP-4-oxo-L-rhamnose | cytosol | 5.1.3.13 | - | -
dTDP-6-deoxy-L-mannose:NADP+ 4-oxidoreductase | NADPH + H+ + dTDP-4-oxo-L-rhamnose → NADP + dTDP-rhamnose | cytosol | 1.1.1.133 | - | -

Subsystem: Streptomycin biosynthesis